Organism: Mus musculus
Category: Metabolic
Propagated by homology from PW040215

Summary:
A triglyceride (TG, triacylglycerol, TAG, or triacylglyceride) is an ester derived from glycerol and three fatty acids. Triglycerides are the main constituents of body fat in humans and other animals, as well as vegetable fat. They are also present in the blood to enable the bidirectional transference of adipose fat and blood glucose from the liver, and are a major component of human skin oils (Wikipedia). De novo biosynthesis of triglycerides is also known as the phosphatidic acid pathway, and it is mainly associated with the liver and adipose tissue. All membrane-localized enzymes are coloured dark green in the image. First, dihydroxyacetone phosphate (or glycerone phosphate) from glycolysis is used by the cytosolic enzyme glycerol-3-phosphate dehydrogenase [NAD(+)] to synthesize sn-glycerol 3-phosphate. Second, the mitochondrial outer membrane enzyme glycerol-3-phosphate acyltransferase esterifies an acyl-group to the sn-1 position of sn-glycerol 3-phosphate to form 1-acyl-sn-glycerol 3-phosphate (lysophosphatidic acid or LPA). The next three steps are localized to the endoplasmic reticulum membrane. The enzyme 1-acyl-sn-glycerol-3-phosphate acyltransferase converts LPA into phosphatidic acid (1,2-diacyl-sn-glycerol 3-phosphate) by esterifying an acyl-group to the sn-2 position of the glycerol backbone. Next, magnesium-dependent phosphatidate phosphatase catalyzes the conversion of phosphatidic acid into diacylglycerol. Last, the enzyme diacylglycerol O-acyltransferase synthesizes triacylglycerol from diacylglycerol and a fatty acyl-CoA.

Reactions and transport:
1. NADH + Dihydroxyacetone phosphate + Hydrogen Ion => NAD + Glycerol 3-phosphate; enzyme: Glycerol-3-phosphate dehydrogenase [NAD(+)], cytoplasmic (Gpd1)
2. Anteisopentacosanoyl-CoA + Glycerol 3-phosphate => Coenzyme A + LPA(a-25:0/0:0); enzyme: Glycerol-3-phosphate acyltransferase 1, mitochondrial (Gpam)
3. Transport: LPA(a-25:0/0:0) [Mitochondrial Outer Membrane] => LPA(a-25:0/0:0) [Endoplasmic Reticulum Membrane]
4. LPA(a-25:0/0:0) + Isotridecanoyl-CoA => Coenzyme A + PA(a-25:0/i-13:0); enzyme: 1-acyl-sn-glycerol-3-phosphate acyltransferase beta (Agpat2)
5. Water + PA(a-25:0/i-13:0) => DG(a-25:0/i-13:0/0:0) + Phosphate; enzyme: Phosphatidate phosphatase LPIN1 (Lpin1)
6. DG(a-25:0/i-13:0/0:0) + Isononadecanoyl-CoA => Coenzyme A + TG(a-25:0/i-13:0/i-19:0); enzyme: Diacylglycerol O-acyltransferase 1 (Dgat1)

Linked pathways:
Glycolysis via Dihydroxyacetone phosphate

Proteins:
Diacylglycerol O-acyltransferase 1 (Dgat1, Q9Z2A7); Glycerol-3-phosphate acyltransferase 1, mitochondrial (Gpam, Q61586); Phosphatidate phosphatase LPIN1 (Lpin1, Q91ZP3); 1-acyl-sn-glycerol-3-phosphate acyltransferase beta (Agpat2, Q8K3K7); Glycerol-3-phosphate dehydrogenase [NAD(+)], cytoplasmic (Gpd1, P13707)

Metabolites:
Anteisopentacosanoyl-CoA; Coenzyme A; DG(a-25:0/i-13:0/0:0); Dihydroxyacetone phosphate; Glycerol 3-phosphate; Hydrogen Ion; Isononadecanoyl-CoA; Isotridecanoyl-CoA; LPA(a-25:0/0:0); NAD; NADH; PA(a-25:0/i-13:0); Phosphate; TG(a-25:0/i-13:0/i-19:0); Water

References:
PMID 8944226

Pathway: De Novo Triacylglycerol Biosynthesis TG(a-25:0/i-13:0/i-19:0) (SMP0103572, PW104612)